Taurine and hypotaurine metabolism in Ligilactobacillus salivarius
Subsystem of Lactobacillus salivarius strain L28 (Tjmoutinho/Lactobacillus), a genome-scale metabolic model of Ligilactobacillus salivarius. It holds 3 reactions and 5 genes.
The model file names no subsystems; reactions are grouped by the subsystem or pathway that their identifiers have in BiGG, VMH, KEGG or MetaCyc, so a group may be only a fragment of its pathway.

1. ATP:acetate phosphotransferase, EC 2.7.2.1, 2.7.2.15
   ATP + Acetate <-> ADP + Acetylphosphate  (cytosol)
   Genes: 1624__SBML_DOTRSBML_DOT__peg_._1811 or 1624__SBML_DOTRSBML_DOT__peg_._635

2. acetyl-CoA:phosphate acetyltransferase, EC 2.3.1.8
   Phosphate + Acetyl-CoA <-> CoA + Acetylphosphate  (cytosol)
   Genes: 1624__SBML_DOTRSBML_DOT__peg_._673

3. L-arginine:taurine amidinotransferase, EC 2.1.4.1
   L-Arginine + Taurine <-> Ornithine + Taurocyamine  (cytosol)
   Genes: 1624__SBML_DOTRSBML_DOT__peg_._411 or 1624__SBML_DOTRSBML_DOT__peg_._458

Genes: 1624__SBML_DOTRSBML_DOT__peg_._1811, 1624__SBML_DOTRSBML_DOT__peg_._635, 1624__SBML_DOTRSBML_DOT__peg_._411, 1624__SBML_DOTRSBML_DOT__peg_._458, 1624__SBML_DOTRSBML_DOT__peg_._673